Pentose phosphate pathway in Eggerthella lenta DSM 2243
Subsystem of KBase model GCF_000024265.1, a genome-scale metabolic model of Eggerthella lenta DSM 2243. It holds 8 reactions and 8 genes.
The model file names no subsystems; reactions are grouped by the subsystem or pathway that their identifiers have in BiGG, VMH, KEGG or MetaCyc, so a group may be only a fragment of its pathway.

reaction | equation | compartment | EC | gene rule | PMID
rxn01108_c0: beta-D-Glucose:NAD+ 1-oxoreductase | NAD + beta-D-Glucose ⇌ NADH + H+ + Gluconolactone | cytosol | 1.1.1.118, 1.1.1.47 | ELEN_RS01035 | -
rxn01109_c0: beta-D-Glucose:NADP+ 1-oxoreductase | NADP + beta-D-Glucose ⇌ NADPH + H+ + Gluconolactone | cytosol | 1.1.1.119, 1.1.1.47 | ELEN_RS01035 | -
rxn01476_c0: 6-Phospho-D-glucono-1,5-lactone lactonohydrolase | H2O + 6-phospho-D-glucono-1-5-lactone → H+ + 6-Phospho-D-gluconate | cytosol | 3.1.1.31 | ELEN_RS11940 | -
rxn01333_c0: sedoheptulose-7-phosphate:D-glyceraldehyde-3-phosphate glyceronetransferase | Glyceraldehyde3-phosphate + Sedoheptulose7-phosphate ⇌ D-fructose-6-phosphate + D-Erythrose4-phosphate | cytosol | 2.2.1.2 | ELEN_RS05410 | -
rxn01200_c0: Sedoheptulose-7-phosphate:D-glyceraldehyde-3-phosphate glycolaldehyde transferase | Glyceraldehyde3-phosphate + Sedoheptulose7-phosphate ⇌ ribose-5-phosphate + D-Xylulose5-phosphate | cytosol | 2.2.1.1 | ELEN_RS10005 or ELEN_RS10010 | -
rxn00777_c0: D-ribose-5-phosphate aldose-ketose-isomerase | ribose-5-phosphate ⇌ D-Ribulose5-phosphate | cytosol | 5.3.1.6 | ELEN_RS05150 | -
rxn01116_c0: D-Ribulose-5-phosphate 3-epimerase | D-Ribulose5-phosphate ⇌ D-Xylulose5-phosphate | cytosol | 5.1.3.1 | ELEN_RS06730 | -
rxn00770_c0: ATP:D-ribose-5-phosphate diphosphotransferase | ATP + ribose-5-phosphate ⇌ AMP + H+ + PRPP | cytosol | 2.7.6.1 | ELEN_RS13825 | -

Genes: ELEN_RS01035, ELEN_RS05150, ELEN_RS06730, ELEN_RS11940, ELEN_RS05410, ELEN_RS13825, ELEN_RS10005, ELEN_RS10010